A KEGG organism pathway
Organism: Clostridium botulinum A3 Loch Maree (Prokaryotes > Bacteria > Clostridia > Clostridium)
Genes are placed on KEGG's reference pathway by orthology. The organism may not use every step.

Reactions:
- Propanoyl-CoA <=> Propenoyl-CoA. Electron-transferring flavoprotein + Propanoyl-CoA <=> Reduced electron-transferring flavoprotein + Propenoyl-CoA (R04432, EC 1.3.8.1). Catalysed by butyryl-CoA dehydrogenase: bcd (CLK_2597).
- (Z)-But-2-ene-1,2,3-tricarboxylate <=> (2S,3R)-3-Hydroxybutane-1,2,3-tricarboxylate. (2S,3R)-3-Hydroxybutane-1,2,3-tricarboxylate <=> (Z)-But-2-ene-1,2,3-tricarboxylate + H2O (R04425, EC 4.2.1.99). Catalysed by aconitate hydratase A / 2-methylisocitrate dehydratase: CLK_3620.
- Propanoyl phosphate <=> Propanoyl-CoA. Propanoyl-CoA + Orthophosphate <=> Propanoyl phosphate + CoA (R00921, EC 2.3.1.8). Catalysed by phosphate acetyltransferase: pta (CLK_1837).
- 2-Oxobutanoate <=> Propanoyl-CoA. 2-Oxobutanoate + CoA <=> Propanoyl-CoA + Formate (R06987, EC 2.3.1.54). Catalysed by formate C-acetyltransferase: pfl (CLK_2613).
- Enzyme N6-(dihydrolipoyl)lysine => Enzyme N6-(lipoyl)lysine. Enzyme N6-(dihydrolipoyl)lysine + NAD+ <=> Enzyme N6-(lipoyl)lysine + NADH + H+ (R07618, EC 1.8.1.4). Catalysed by dihydrolipoyl dehydrogenase: lpdA (CLK_0101), acoL (CLK_1098).
- Propanoate <=> Propanoyl phosphate. ATP + Propanoate <=> ADP + Propanoyl phosphate (R01353, EC 2.7.2.1). Catalysed by acetate kinase: ackA (CLK_1836).
- Acetyl-CoA => Malonyl-CoA. ATP + Acetyl-CoA + HCO3- <=> ADP + Orthophosphate + Malonyl-CoA (R00742, EC 6.4.1.2). Catalysed by acetyl-CoA carboxylase, biotin carboxylase subunit: accC (CLK_3069); acetyl-CoA carboxylase carboxyl transferase subunit alpha: accA (CLK_3067); acetyl-CoA carboxylase carboxyl transferase subunit beta: accD (CLK_3068); acetyl-CoA carboxylase biotin carboxyl carrier protein: accB (CLK_3071).
- 2-Hydroxybutanoic acid <=> 2-Oxobutanoate. 2-Hydroxybutanoic acid + NAD+ <=> 2-Oxobutanoate + NADH + H+ (R01000, EC 1.1.1.27). Catalysed by L-lactate dehydrogenase: ldh (CLK_0997).
- Hydroxyacetone => Propane-1,2-diol. Propane-1,2-diol + NAD+ <=> Hydroxyacetone + NADH + H+ (R10717, EC 1.1.1.6). Catalysed by glycerol dehydrogenase: dhaD (CLK_0424), CLK_1452.
- (S)-Lactaldehyde <=> Methylglyoxal. (S)-Lactaldehyde + NADP+ <=> Methylglyoxal + NADPH + H+ (R02260, EC 1.1.1.283). Catalysed by methylglyoxal/glyoxal reductase: CLK_0430.
- (S)-Lactaldehyde <=> Methylglyoxal. (S)-Lactaldehyde + NAD+ <=> Methylglyoxal + NADH + H+ (R10715, EC 1.1.1.6). Catalysed by glycerol dehydrogenase: dhaD, CLK_1452.

This pathway is Propanoate metabolism - Clostridium botulinum A3 Loch Maree.
KEGG pathway cbl00640
Class: Metabolism > Carbohydrate metabolism
